A KEGG organism pathway
Organism: Peribacillus asahii (Prokaryotes > Bacteria > Bacilli > Peribacillus) (part 4 of 8)
Projected from a reference pathway through KEGG orthologs, so not all of it need apply to this organism.

Reaction sequence 45
Step 2: Nitrite <=> Ammonia. Ammonia + 3 NAD+ + 2 H2O <=> Nitrite + 3 NADH + 3 H+ (R00787, EC 1.7.1.4). Catalysed by nitrite reductase [NAD(P)H] small subunit: nirD (BAOM_0517); nitrite reductase [NAD(P)H] large subunit: nirB (BAOM_0512), BAOM_0516. Alternatively: Ammonia + 3 NADP+ + 2 H2O <=> Nitrite + 3 NADPH + 3 H+ (R00789, EC 1.7.1.4). Catalysed by nitrite reductase [NAD(P)H] small subunit: nirD; nitrite reductase [NAD(P)H] large subunit: nirB, BAOM_0516.

Reaction sequence 46
Step 1: Pyruvate + Thiamin diphosphate => 2-(alpha-Hydroxyethyl)thiamine diphosphate. Pyruvate + Thiamin diphosphate <=> 2-(alpha-Hydroxyethyl)thiamine diphosphate + CO2 (R00014, EC 1.2.4.1, 2.2.1.6). Catalysed by pyruvate dehydrogenase E1 component subunit alpha: BAOM_1493; pyruvate dehydrogenase E1 component subunit beta: BAOM_1494; acetolactate synthase I/II/III large subunit: BAOM_0482, BAOM_1782, BAOM_1788, BAOM_2064, BAOM_4014; acetolactate synthase I/III small subunit: BAOM_4013.
Step 2: 2-(alpha-Hydroxyethyl)thiamine diphosphate + Enzyme N6-(lipoyl)lysine <=> [Dihydrolipoyllysine-residue acetyltransferase] S-acetyldihydrolipoyllysine + Thiamin diphosphate (R03270, EC 1.2.4.1). Catalysed by pyruvate dehydrogenase E1 component subunit alpha: BAOM_1493; pyruvate dehydrogenase E1 component subunit beta: BAOM_1494.
Step 3: [Dihydrolipoyllysine-residue acetyltransferase] S-acetyldihydrolipoyllysine => Acetyl-CoA + Enzyme N6-(dihydrolipoyl)lysine. Acetyl-CoA + Enzyme N6-(dihydrolipoyl)lysine <=> CoA + [Dihydrolipoyllysine-residue acetyltransferase] S-acetyldihydrolipoyllysine (R02569, EC 2.3.1.12). Catalysed by pyruvate dehydrogenase E2 component (dihydrolipoyllysine-residue acetyltransferase): BAOM_0538, BAOM_1495.
  Alternative to steps 1-3: Pyruvate <=> Acetyl-CoA. Pyruvate + CoA + NAD+ <=> Acetyl-CoA + CO2 + NADH + H+ (R00209, EC 1.2.1.104). Catalysed by pyruvate dehydrogenase E1 component subunit alpha: BAOM_1493; pyruvate dehydrogenase E1 component subunit beta: BAOM_1494; dihydrolipoyl dehydrogenase: BAOM_0539, BAOM_1496, BAOM_3647; pyruvate dehydrogenase E2 component (dihydrolipoyllysine-residue acetyltransferase): BAOM_0538, BAOM_1495. Alternatively: 2 Reduced ferredoxin + Acetyl-CoA + CO2 + 2 H+ <=> 2 Oxidized ferredoxin + Pyruvate + CoA (R01196, EC 1.2.7.11). Catalysed by 2-oxoglutarate/2-oxoacid ferredoxin oxidoreductase subunit alpha: korA; 2-oxoglutarate/2-oxoacid ferredoxin oxidoreductase subunit beta: korB.
Step 4: Enzyme N6-(dihydrolipoyl)lysine <=> Enzyme N6-(lipoyl)lysine. Reaction R07618 (BAOM_0539, BAOM_1496, BAOM_3647), as in step 6 of reaction sequence 3.

Reaction sequence 47
Step 1: Phosphatidate <=> CDP-diacylglycerol. CTP + Phosphatidate <=> Diphosphate + CDP-diacylglycerol (R01799, EC 2.7.7.41). Catalysed by phosphatidate cytidylyltransferase: BAOM_1695.
Step 2: CDP-diacylglycerol <=> Phosphatidylserine. CDP-diacylglycerol + L-Serine <=> CMP + Phosphatidylserine (R01800, EC 2.7.8.8). Catalysed by CDP-diacylglycerol---serine O-phosphatidyltransferase: BAOM_3868.
Step 3: Phosphatidylserine <=> Phosphatidylethanolamine. Phosphatidylserine <=> Phosphatidylethanolamine + CO2 (R02055, EC 4.1.1.65). Catalysed by phosphatidylserine decarboxylase: psd (BAOM_3867).

Reaction sequence 48
Step 1: Carbamoyl phosphate + L-Ornithine <=> L-Citrulline. Carbamoyl phosphate + L-Ornithine <=> Orthophosphate + L-Citrulline (R01398, EC 2.1.3.3). Catalysed by ornithine carbamoyltransferase: BAOM_1071.
Step 2: L-Citrulline + L-Aspartate <=> N-(L-Arginino)succinate. ATP + L-Citrulline + L-Aspartate <=> AMP + Diphosphate + N-(L-Arginino)succinate (R01954, EC 6.3.4.5). Catalysed by argininosuccinate synthase: BAOM_4108.
Step 3: N-(L-Arginino)succinate <=> L-Arginine + Fumarate. N-(L-Arginino)succinate <=> Fumarate + L-Arginine (R01086, EC 4.3.2.1). Catalysed by argininosuccinate lyase: argH (BAOM_4107).

Reaction sequence 49
Step 1: Octanoyl-[acp] <=> [Glycine cleavage system H]-N6-octanoyl-L-lysine. Octanoyl-[acp] + Glycine cleavage system H <=> [Glycine cleavage system H]-N6-octanoyl-L-lysine + Acyl-carrier protein (R12428, EC 2.3.1.181). Catalysed by lipoyl(octanoyl) transferase: lplA (BAOM_4362).
Step 2: [Glycine cleavage system H]-N6-octanoyl-L-lysine <=> Dihydrolipoylprotein. [Glycine cleavage system H]-N6-octanoyl-L-lysine + [Fe-S] cluster scaffold protein carrying a [4Fe-4S]2+ cluster + 2 S-Adenosyl-L-methionine + 2 Reduced [2Fe-2S] ferredoxin + 8 H+ <=> Dihydrolipoylprotein + [Fe-S] cluster scaffold protein + 2 Hydrogen sulfide + 4 Fe2+ + 2 L-Methionine + 2 5'-Deoxyadenosine + 2 Oxidized [2Fe-2S] ferredoxin (R12424, EC 2.8.1.8). Catalysed by lipoyl synthase: lipA (BAOM_4361).
Step 3: Dihydrolipoylprotein <=> Enzyme N6-(dihydrolipoyl)lysine. Dihydrolipoylprotein + Lipoyl-carrier protein E2 <=> Glycine cleavage system H + Enzyme N6-(dihydrolipoyl)lysine (R12432, EC 2.3.1.204). Catalysed by lipoyl-[GcvH]:protein N-lipoyltransferase: lipL (BAOM_4920).

Reaction sequence 50
Step 1: L-Serine <=> O-Acetyl-L-serine. L-Serine + Acetyl-CoA <=> O-Acetyl-L-serine + CoA (R00586, EC 2.3.1.30). Catalysed by serine O-acetyltransferase: cysE (BAOM_0114).
Step 2: O-Acetyl-L-serine + Hydrogen sulfide <=> L-Cysteine. O-Acetyl-L-serine + Hydrogen sulfide <=> L-Cysteine + Acetate (R00897, EC 2.5.1.47). Catalysed by cysteine synthase: cysK (BAOM_0079), cysK (BAOM_0991).

Reaction sequence 51 (genes listed for only part of it)
Step 1: Putrescine <=> N-Acetylputrescine. Reaction R01156. No gene is listed for this step.
Step 2: N-Acetylputrescine <=> N4-Acetylaminobutanal. N-Acetylputrescine + H2O + Oxygen <=> N4-Acetylaminobutanal + Ammonia + Hydrogen peroxide (R04025, EC 1.4.3.4). Catalysed by monoamine oxidase: BAOM_2676.
Step 3: N4-Acetylaminobutanal <=> 4-Acetamidobutanoate. N4-Acetylaminobutanal + NAD+ + H2O <=> 4-Acetamidobutanoate + NADH + H+ (R05050, EC 1.2.1.3). Catalysed by aldehyde dehydrogenase (NAD+): BAOM_0421, BAOM_1412.
Step 4: 4-Acetamidobutanoate <=> 4-Aminobutanoate. Reaction R01987. No gene is listed for this step.

Reaction sequence 52
Step 1: Acetyl-CoA <=> Acetyl phosphate. Acetyl-CoA + Orthophosphate <=> CoA + Acetyl phosphate (R00230, EC 2.3.1.8). Catalysed by phosphate acetyltransferase: BAOM_4921; putative phosphotransacetylase: BAOM_3168.
Step 2: Acetyl phosphate <=> Acetate. ATP + Acetate <=> ADP + Acetyl phosphate (R00315, EC 2.7.2.1). Catalysed by acetate kinase: ackA (BAOM_4111).

Reaction sequence 53
Step 1: UDP-N-acetyl-alpha-D-glucosamine <=> UDP-N-acetyl-D-mannosamine (R00420, EC 5.1.3.14). Catalysed by UDP-N-acetylglucosamine 2-epimerase (non-hydrolysing): wecB (BAOM_0286), wecB (BAOM_4871).
Step 2: UDP-N-acetyl-D-mannosamine <=> UDP-N-acetyl-D-mannosaminouronate. UDP-N-acetyl-D-mannosamine + 2 NAD+ + H2O <=> UDP-N-acetyl-D-mannosaminouronate + 2 NADH + 2 H+ (R03317, EC 1.1.1.336). Catalysed by UDP-N-acetyl-D-mannosaminuronic acid dehydrogenase: wecC (BAOM_2670).

Reaction sequence 54
Step 1: Uroporphyrinogen III <=> Precorrin 2. Reaction R03194 (cobA, BAOM_4947), as in step 6 of reaction sequence 19.
Step 2: Precorrin 2 <=> Sirohydrochlorin. Reaction R03947 (BAOM_4948), as in step 7 of reaction sequence 19.
Step 3: Sirohydrochlorin <=> Cobalt-sirohydrochlorin. Sirohydrochlorin + Cobalt ion <=> Cobalt-sirohydrochlorin + 2 H+ (R05807, EC 4.99.1.3). Catalysed by sirohydrochlorin cobaltochelatase: BAOM_4957.
Step 4: Cobalt-sirohydrochlorin <=> Cobalt-factor III. Cobalt-sirohydrochlorin + S-Adenosyl-L-methionine <=> Cobalt-factor III + S-Adenosyl-L-homocysteine (R05808, EC 2.1.1.151). Catalysed by precorrin-2/cobalt-factor-2 C20-methyltransferase: cobI-cbiL (BAOM_4952).
Step 5: Cobalt-factor III <=> Cobalt-precorrin 4. S-Adenosyl-L-methionine + Cobalt-factor III + Reduced acceptor <=> S-Adenosyl-L-homocysteine + Cobalt-precorrin 4 + Acceptor (R11580, EC 2.1.1.272). Catalysed by cobalt-factor III methyltransferase: BAOM_4958.
Step 6: Cobalt-precorrin 4 <=> Cobalt-precorrin 5A. Cobalt-precorrin 4 + S-Adenosyl-L-methionine <=> Cobalt-precorrin 5A + S-Adenosyl-L-homocysteine (R05810, EC 2.1.1.271). Catalysed by precorrin-4/cobalt-precorrin-4 C11-methyltransferase: cobM (BAOM_4951).
Step 7: Cobalt-precorrin 5A <=> Cobalt-precorrin 5B. Cobalt-precorrin 5A + H2O <=> Cobalt-precorrin 5B + Acetaldehyde (R07772, EC 3.7.1.12). Catalysed by cobalt-precorrin 5A hydrolase: cbiG (BAOM_4950).
Step 8: Cobalt-precorrin 5B <=> Cobalt-precorrin 6. Cobalt-precorrin 5B + S-Adenosyl-L-methionine <=> Cobalt-precorrin 6 + S-Adenosyl-L-homocysteine (R07773, EC 2.1.1.195). Catalysed by cobalt-precorrin-5B (C1)-methyltransferase: cbiD (BAOM_4954).
Step 9: Cobalt-precorrin 6 <=> Cobalt-dihydro-precorrin 6. Cobalt-precorrin 6 + NADH + H+ <=> Cobalt-dihydro-precorrin 6 + NAD+ (R05812, EC 1.3.1.106). Catalysed by precorrin-6A/cobalt-precorrin-6A reductase: BAOM_4956.
Step 10: Cobalt-dihydro-precorrin 6 <=> Cobalt-precorrin 7. Cobalt-dihydro-precorrin 6 + S-Adenosyl-L-methionine <=> Cobalt-precorrin 7 + S-Adenosyl-L-homocysteine + CO2 (R07774, EC 2.1.1.196). Catalysed by precorrin-6B C5,15-methyltransferase / cobalt-precorrin-6B C5,C15-methyltransferase: cobL (BAOM_4953).
Step 11: Cobalt-precorrin 7 <=> Cobalt-precorrin 8. Cobalt-precorrin 7 + S-Adenosyl-L-methionine <=> Cobalt-precorrin 8 + S-Adenosyl-L-homocysteine (R07775, EC 2.1.1.289). Catalysed by precorrin-6B C5,15-methyltransferase / cobalt-precorrin-6B C5,C15-methyltransferase: cobL.
Step 12: Cobalt-precorrin 8 <=> Cobyrinate (R05814, EC 5.4.99.60). Catalysed by precorrin-8X/cobalt-precorrin-8 methylmutase: BAOM_4955.
Step 13: Cobyrinate <=> Cob(II)yrinate a,c diamide. Cobyrinate + 2 L-Glutamine + 2 ATP + 2 H2O <=> Cob(II)yrinate a,c diamide + 2 L-Glutamate + 2 ADP + 2 Orthophosphate (R05815, EC 6.3.5.11). Catalysed by cobyrinic acid a,c-diamide synthase: BAOM_4949.

Reaction sequence 55 (genes listed for only part of it)
Step 1: Catechol <=> 2-Hydroxymuconate semialdehyde. Catechol + Oxygen <=> 2-Hydroxymuconate semialdehyde (R00816, EC 1.13.11.2). Catalysed by catechol 2,3-dioxygenase: BAOM_0543.
Step 2: 2-Hydroxymuconate semialdehyde <=> 2-Hydroxymuconate. 2-Hydroxymuconate semialdehyde + NAD+ + H2O <=> 2-Hydroxymuconate + NADH + H+ (R02762, EC 1.2.1.85). Catalysed by aminomuconate-semialdehyde/2-hydroxymuconate-6-semialdehyde dehydrogenase: dmpC (BAOM_0496).
Step 3: 2-Hydroxymuconate <=> gamma-Oxalocrotonate (R03966, EC 5.3.2.6). Catalysed by 4-oxalocrotonate tautomerase: BAOM_0492, praC (BAOM_4914).
Step 4: gamma-Oxalocrotonate <=> 2-Hydroxy-2,4-pentadienoate. gamma-Oxalocrotonate <=> 2-Hydroxy-2,4-pentadienoate + CO2 (R02602, EC 4.1.1.77). Catalysed by 2-oxo-3-hexenedioate decarboxylase: BAOM_0499.
Step 5: 2-Hydroxy-2,4-pentadienoate <=> 4-Hydroxy-2-oxopentanoate. 2-Hydroxy-2,4-pentadienoate + H2O <=> 4-Hydroxy-2-oxopentanoate (R02601, EC 4.2.1.80). Catalysed by 2-keto-4-pentenoate hydratase: mhpD (BAOM_0497), mhpD (BAOM_4648).
Step 6: 4-Hydroxy-2-oxopentanoate <=> Pyruvate + Acetaldehyde. Acetaldehyde + Pyruvate <=> 4-Hydroxy-2-oxopentanoate (R00750, EC 4.1.3.39). Catalysed by 4-hydroxy 2-oxovalerate aldolase: BAOM_2840, BAOM_4656.
Step 7: Acetaldehyde <=> Acetyl-CoA. Acetaldehyde + CoA + NAD+ <=> Acetyl-CoA + NADH + H+ (R00228, EC 1.2.1.10). Catalysed by acetaldehyde dehydrogenase (acetylating): BAOM_3170.
Step 8: New starting compound: 4-Methylcatechol <=> 2-Hydroxy-5-methyl-cis,cis-muconic semialdehyde. 4-Methylcatechol + Oxygen <=> 2-Hydroxy-5-methyl-cis,cis-muconic semialdehyde (R05295, EC 1.13.11.2). Catalysed by catechol 2,3-dioxygenase: BAOM_0543.
Step 9: 2-Hydroxy-5-methyl-cis,cis-muconic semialdehyde <=> 2-Hydroxy-5-methyl-cis,cis-muconate. 2-Hydroxy-5-methyl-cis,cis-muconic semialdehyde + NAD+ + H2O <=> 2-Hydroxy-5-methyl-cis,cis-muconate + NADH + H+ (R05353, EC 1.2.1.85). Catalysed by aminomuconate-semialdehyde/2-hydroxymuconate-6-semialdehyde dehydrogenase: dmpC.
Step 10: 2-Hydroxy-5-methyl-cis,cis-muconate <=> 2-Oxo-5-methyl-cis-muconate (R05389, EC 5.3.2.6). Catalysed by 4-oxalocrotonate tautomerase: BAOM_0492, praC.
Step 11: 2-Oxo-5-methyl-cis-muconate <=> 2-Hydroxy-cis-hex-2,4-dienoate. 2-Oxo-5-methyl-cis-muconate <=> 2-Hydroxy-cis-hex-2,4-dienoate + CO2 (R05374, EC 4.1.1.77). Catalysed by 2-oxo-3-hexenedioate decarboxylase: BAOM_0499.
Step 12: 2-Hydroxy-cis-hex-2,4-dienoate <=> 4-Hydroxy-2-oxohexanoic acid. Reaction R05864. No gene is listed for this step.
Step 13: 4-Hydroxy-2-oxohexanoic acid <=> Pyruvate + Propanal. Reaction R05298. No gene is listed for this step.
Step 14: Propanal <=> Propanoyl-CoA. Reaction R09097. No gene is listed for this step.

Reaction sequence 56
Step 1: L-Glutamate <=> L-Glutamyl-tRNA(Glu). tRNA(Glu) + L-Glutamate + ATP <=> L-Glutamyl-tRNA(Glu) + Diphosphate + AMP (R05578, EC 6.1.1.24). Catalysed by nondiscriminating glutamyl-tRNA synthetase: gltX1 (BAOM_0113).
Step 2: L-Glutamyl-tRNA(Glu) <=> (S)-4-Amino-5-oxopentanoate. Reaction R04109 (hemA), as in step 1 of reaction sequence 17.
Step 3: (S)-4-Amino-5-oxopentanoate <=> 5-Aminolevulinate. Reaction R02272 (hemL), as in step 2 of reaction sequence 17.
Step 4: 5-Aminolevulinate <=> Porphobilinogen. Reaction R00036 (hemB), as in step 3 of reaction sequence 17.
Step 5: Porphobilinogen <=> Hydroxymethylbilane. Reaction R00084 (hemC), as in step 4 of reaction sequence 17.
Step 6: Hydroxymethylbilane <=> Uroporphyrinogen III. Reaction R03165 (hemD, BAOM_3998), as in step 5 of reaction sequence 17.
Step 7: Uroporphyrinogen III <=> Coproporphyrinogen III. Reaction R03197 (hemE), as in step 6 of reaction sequence 17.
Step 8: Coproporphyrinogen III <=> Protoporphyrinogen IX. Coproporphyrinogen III + 2 S-Adenosyl-L-methionine <=> Protoporphyrinogen IX + 2 CO2 + 2 L-Methionine + 2 5'-Deoxyadenosine (R06895, EC 1.3.98.3). Catalysed by oxygen-independent coproporphyrinogen III oxidase: hemN (BAOM_0975), hemN (BAOM_3844).
Step 9: Protoporphyrinogen IX <=> Protoporphyrin. Protoporphyrinogen IX + 3 Oxygen <=> Protoporphyrin + 3 Hydrogen peroxide (R03222, EC 1.3.3.4). Catalysed by protoporphyrinogen/coproporphyrinogen III oxidase: BAOM_0309.
Step 10: Protoporphyrin <=> Heme. Protoporphyrin + Fe2+ <=> Heme + 2 H+ (R00310, EC 4.98.1.1). Catalysed by protoporphyrin/coproporphyrin ferrochelatase: hemH.

Reaction sequence 57 (genes listed for only part of it)
Step 1: L-Aspartate <=> 4-Phospho-L-aspartate. Reaction R00480 (lysC), as in step 1 of reaction sequence 10.
Step 2: 4-Phospho-L-aspartate <=> L-Aspartate 4-semialdehyde. Reaction R02291 (asd), as in step 2 of reaction sequence 10.
Step 3: L-Aspartate 4-semialdehyde <=> (2S,4S)-4-Hydroxy-2,3,4,5-tetrahydrodipicolinate. Reaction R10147 (dapA), as in step 3 of reaction sequence 10.
Step 4: (2S,4S)-4-Hydroxy-2,3,4,5-tetrahydrodipicolinate <=> 2,3,4,5-Tetrahydrodipicolinate. Reaction R04198 (dapB), as in step 4 of reaction sequence 10. Alternatively: Reaction R04199 (dapB), as in step 4 of reaction sequence 10.
Step 5: 2,3,4,5-Tetrahydrodipicolinate <=> N-Succinyl-2-L-amino-6-oxoheptanedioate. Reaction R04365. No gene is listed for this step.
Step 6: N-Succinyl-2-L-amino-6-oxoheptanedioate <=> N-Succinyl-LL-2,6-diaminoheptanedioate. N-Succinyl-LL-2,6-diaminoheptanedioate + 2-Oxoglutarate <=> N-Succinyl-2-L-amino-6-oxoheptanedioate + L-Glutamate (R04475, EC 2.6.1.17). Catalysed by acetylornithine/N-succinyldiaminopimelate aminotransferase: BAOM_1068.
Step 7: N-Succinyl-LL-2,6-diaminoheptanedioate <=> LL-2,6-Diaminoheptanedioate. N-Succinyl-LL-2,6-diaminoheptanedioate + H2O <=> Succinate + LL-2,6-Diaminoheptanedioate (R02734, EC 3.5.1.18). Catalysed by succinyl-diaminopimelate desuccinylase: dapE (BAOM_4158).
Step 8: LL-2,6-Diaminoheptanedioate <=> meso-2,6-Diaminoheptanedioate. Reaction R02735 (dapF), as in step 8 of reaction sequence 10.
Step 9: meso-2,6-Diaminoheptanedioate <=> L-Lysine. Reaction R00451 (lysA), as in step 9 of reaction sequence 10.

Reaction sequence 58 (genes listed for only part of it)
Step 1: Malonyl-[acyl-carrier protein] <=> Malonyl-[acp] methyl ester. Reaction R09543. No gene is listed for this step.
Step 2: Malonyl-[acp] methyl ester <=> 3-Ketoglutaryl-[acp] methyl ester. Malonyl-[acp] methyl ester + Malonyl-[acyl-carrier protein] <=> 3-Ketoglutaryl-[acp] methyl ester + CO2 + Acyl-carrier protein (R10115, EC 2.3.1.179). Catalysed by 3-oxoacyl-[acyl-carrier-protein] synthase II: fabF.
Step 3: 3-Ketoglutaryl-[acp] methyl ester <=> 3-Hydroxyglutaryl-[acp] methyl ester. 3-Ketoglutaryl-[acp] methyl ester + NADPH + H+ <=> 3-Hydroxyglutaryl-[acp] methyl ester + NADP+ (R10116, EC 1.1.1.100). Catalysed by 3-oxoacyl-[acyl-carrier protein] reductase: fabG.
Step 4: 3-Hydroxyglutaryl-[acp] methyl ester <=> Enoylglutaryl-[acp] methyl ester. 3-Hydroxyglutaryl-[acp] methyl ester <=> Enoylglutaryl-[acp] methyl ester + H2O (R10117, EC 4.2.1.59). Catalysed by 3-hydroxyacyl-[acyl-carrier-protein] dehydratase: fabZ.
Step 5: Enoylglutaryl-[acp] methyl ester <=> Glutaryl-[acp] methyl ester. Enoylglutaryl-[acp] methyl ester + NADPH + H+ <=> Glutaryl-[acp] methyl ester + NADP+ (R10118, EC 1.3.1.10). Catalysed by enoyl-[acyl-carrier protein] reductase I: fabI.
Step 6: Glutaryl-[acp] methyl ester <=> 3-Ketopimeloyl-[acp] methyl ester. Glutaryl-[acp] methyl ester + Malonyl-[acyl-carrier protein] <=> 3-Ketopimeloyl-[acp] methyl ester + CO2 + Acyl-carrier protein (R10119, EC 2.3.1.179). Catalysed by 3-oxoacyl-[acyl-carrier-protein] synthase II: fabF.
Step 7: 3-Ketopimeloyl-[acp] methyl ester <=> 3-Hydroxypimeloyl-[acp] methyl ester. 3-Ketopimeloyl-[acp] methyl ester + NADPH + H+ <=> 3-Hydroxypimeloyl-[acp] methyl ester + NADP+ (R10120, EC 1.1.1.100). Catalysed by 3-oxoacyl-[acyl-carrier protein] reductase: fabG.
Step 8: 3-Hydroxypimeloyl-[acp] methyl ester <=> Enoylpimeloyl-[acp] methyl ester. 3-Hydroxypimeloyl-[acp] methyl ester <=> Enoylpimeloyl-[acp] methyl ester + H2O (R10121, EC 4.2.1.59). Catalysed by 3-hydroxyacyl-[acyl-carrier-protein] dehydratase: fabZ.
Step 9: Enoylpimeloyl-[acp] methyl ester <=> Pimeloyl-[acyl-carrier protein] methyl ester. Enoylpimeloyl-[acp] methyl ester + NADPH + H+ <=> Pimeloyl-[acyl-carrier protein] methyl ester + NADP+ (R10122, EC 1.3.1.10). Catalysed by enoyl-[acyl-carrier protein] reductase I: fabI.
Step 10: Pimeloyl-[acyl-carrier protein] methyl ester <=> Pimeloyl-[acyl-carrier protein]. Reaction R09725. No gene is listed for this step.

Reaction sequence 59 (genes listed for only part of it)
Step 1: Sulfur-carrier protein <=> Adenylyl-[sulfur-carrier protein]. Sulfur-carrier protein + ATP <=> Adenylyl-[sulfur-carrier protein] + Diphosphate (R07459, EC 2.7.7.73). Catalysed by sulfur carrier protein ThiS adenylyltransferase: BAOM_1975.
Step 2: Adenylyl-[sulfur-carrier protein] <=> Thiocarboxy-[sulfur-carrier protein]. [Enzyme]-S-sulfanylcysteine + Adenylyl-[sulfur-carrier protein] + Reduced acceptor <=> AMP + Thiocarboxy-[sulfur-carrier protein] + [Enzyme]-cysteine + Acceptor (R07461, EC 2.8.1.4). Catalysed by tRNA uracil 4-sulfurtransferase: thiI (BAOM_4121).
Step 3: New starting compound: Glycine <=> Iminoglycine. Glycine + Oxygen <=> Iminoglycine + Hydrogen peroxide (R07463, EC 1.4.3.19). Catalysed by glycine oxidase: thiO (BAOM_1978).
Step 4: 1-Deoxy-D-xylulose 5-phosphate + Iminoglycine + Thiocarboxy-[sulfur-carrier protein] <=> 2-[(2R,5Z)-2-Carboxy-4-methylthiazol-5(2H)-ylidene]ethyl phosphate. 1-Deoxy-D-xylulose 5-phosphate + Iminoglycine + Thiocarboxy-[sulfur-carrier protein] <=> 2-[(2R,5Z)-2-Carboxy-4-methylthiazol-5(2H)-ylidene]ethyl phosphate + Sulfur-carrier protein + 2 H2O (R10247, EC 2.8.1.10). Catalysed by thiazole synthase: thiG (BAOM_1976).
Step 5: 2-[(2R,5Z)-2-Carboxy-4-methylthiazol-5(2H)-ylidene]ethyl phosphate <=> 2-(2-Carboxy-4-methylthiazol-5-yl)ethyl phosphate (R09977, EC 5.3.99.10). Catalysed by thiazole tautomerase (transcriptional regulator TenI): BAOM_1979.
Step 6: New starting compound: Aminoimidazole ribotide <=> 4-Amino-2-methyl-5-(phosphooxymethyl)pyrimidine. Aminoimidazole ribotide + S-Adenosyl-L-methionine <=> 4-Amino-2-methyl-5-(phosphooxymethyl)pyrimidine + 5'-Deoxyadenosine + L-Methionine + Formate + CO (R03472, EC 4.1.99.17). Catalysed by phosphomethylpyrimidine synthase: thiC (BAOM_2040).
Step 7: 4-Amino-2-methyl-5-(phosphooxymethyl)pyrimidine <=> 4-Amino-5-hydroxymethyl-2-methylpyrimidine diphosphate. Reaction R04509 (BAOM_3342), as in step 3 of reaction sequence 41.
Step 8: 4-Amino-5-hydroxymethyl-2-methylpyrimidine diphosphate + 2-(2-Carboxy-4-methylthiazol-5-yl)ethyl phosphate <=> Thiamin monophosphate. 4-Amino-5-hydroxymethyl-2-methylpyrimidine diphosphate + 2-(2-Carboxy-4-methylthiazol-5-yl)ethyl phosphate <=> Thiamin monophosphate + Diphosphate + CO2 (R10712, EC 2.5.1.3). Catalysed by thiamine-phosphate pyrophosphorylase: thiE.
Step 9: Thiamin monophosphate <=> Thiamin diphosphate. Reaction R00617. No gene is listed for this step.

Reaction sequence 60 (genes listed for only part of it)
Step 1: L-Leucine <=> 4-Methyl-2-oxopentanoate. L-Leucine + 2-Oxoglutarate <=> 4-Methyl-2-oxopentanoate + L-Glutamate (R01090, EC 2.6.1.42). Catalysed by branched-chain amino acid aminotransferase: BAOM_2656.
Step 2: 4-Methyl-2-oxopentanoate + Enzyme N6-(lipoyl)lysine => [Dihydrolipoyllysine-residue (2-methylpropanoyl)transferase] S-(3-methylbutanoyl)dihydrolipoyllysine. 4-Methyl-2-oxopentanoate + Thiamin diphosphate <=> 3-Methyl-1-hydroxybutyl-ThPP + CO2 (R07601, EC 1.2.4.4). Catalysed by 2-oxoisovalerate dehydrogenase E1 component subunit alpha: BAOM_3646; 2-oxoisovalerate dehydrogenase E1 component subunit beta: BAOM_3645. Then: 3-Methyl-1-hydroxybutyl-ThPP + Enzyme N6-(lipoyl)lysine <=> [Dihydrolipoyllysine-residue (2-methylpropanoyl)transferase] S-(3-methylbutanoyl)dihydrolipoyllysine + Thiamin diphosphate (R07602, EC 1.2.4.4). Catalysed by 2-oxoisovalerate dehydrogenase E1 component subunit alpha: BAOM_3646; 2-oxoisovalerate dehydrogenase E1 component subunit beta: BAOM_3645.
Step 3: [Dihydrolipoyllysine-residue (2-methylpropanoyl)transferase] S-(3-methylbutanoyl)dihydrolipoyllysine <=> 3-Methylbutanoyl-CoA + Enzyme N6-(dihydrolipoyl)lysine. 3-Methylbutanoyl-CoA + Enzyme N6-(dihydrolipoyl)lysine <=> CoA + [Dihydrolipoyllysine-residue (2-methylpropanoyl)transferase] S-(3-methylbutanoyl)dihydrolipoyllysine (R04097, EC 2.3.1.168). Catalysed by 2-oxoisovalerate dehydrogenase E2 component (dihydrolipoyl transacylase): BAOM_3644.
Step 4: Enzyme N6-(dihydrolipoyl)lysine <=> Enzyme N6-(lipoyl)lysine. Reaction R07618 (BAOM_0539, BAOM_1496, BAOM_3647), as in step 6 of reaction sequence 3.
Step 5: From the product of step 3: 3-Methylbutanoyl-CoA <=> 3-Methylcrotonyl-CoA. 3-Methylbutanoyl-CoA + FAD <=> 3-Methylcrotonyl-CoA + FADH2 (R04095, EC 1.3.8.7). Catalysed by acyl-CoA dehydrogenase: BAOM_0407, BAOM_1757, BAOM_1761, BAOM_2061, BAOM_2170, BAOM_2174, BAOM_2179, BAOM_2183.
Step 6: 3-Methylcrotonyl-CoA <=> 3-Methylglutaconyl-CoA. Reaction R04138. No gene is listed for this step.
Step 7: 3-Methylglutaconyl-CoA <=> (S)-3-Hydroxy-3-methylglutaryl-CoA. Reaction R02085. No gene is listed for this step.
Step 8: (S)-3-Hydroxy-3-methylglutaryl-CoA <=> Acetoacetate. (S)-3-Hydroxy-3-methylglutaryl-CoA <=> Acetyl-CoA + Acetoacetate (R01360, EC 4.1.3.4). Catalysed by hydroxymethylglutaryl-CoA lyase: BAOM_1930, BAOM_2180.

Reaction sequence 61 (genes listed for only part of it)
Step 1: Uroporphyrinogen III <=> Precorrin 2. Reaction R03194 (cobA, BAOM_4947), as in step 6 of reaction sequence 19.
Step 2: Precorrin 2 <=> Precorrin 3A. S-Adenosyl-L-methionine + Precorrin 2 <=> S-Adenosyl-L-homocysteine + Precorrin 3A + H+ (R03948, EC 2.1.1.130). Catalysed by precorrin-2/cobalt-factor-2 C20-methyltransferase: cobI-cbiL.
Step 3: Precorrin 3A <=> Precorrin 3B. Reaction R05217. No gene is listed for this step.
Step 4: Precorrin 3B <=> Precorrin 4. Reaction R05180. No gene is listed for this step.
Step 5: Precorrin 4 <=> Precorrin 5. S-Adenosyl-L-methionine + Precorrin 4 <=> S-Adenosyl-L-homocysteine + Precorrin 5 (R05181, EC 2.1.1.133). Catalysed by precorrin-4/cobalt-precorrin-4 C11-methyltransferase: cobM.
Step 6: Precorrin 5 <=> Precorrin 6X. Reaction R05219. No gene is listed for this step.
Step 7: Precorrin 6X <=> Precorrin 6Y. Precorrin 6Y + NADP+ <=> Precorrin 6X + NADPH + H+ (R05150, EC 1.3.1.54). Catalysed by precorrin-6A/cobalt-precorrin-6A reductase: BAOM_4956.
Step 8: Precorrin 6Y <=> Precorrin 8X. 2 S-Adenosyl-L-methionine + Precorrin 6Y <=> 2 S-Adenosyl-L-homocysteine + Precorrin 8X + CO2 (R05149, EC 2.1.1.132). Catalysed by precorrin-6B C5,15-methyltransferase / cobalt-precorrin-6B C5,C15-methyltransferase: cobL.
Step 9: Precorrin 8X <=> Hydrogenobyrinate (R05177, EC 5.4.99.61). Catalysed by precorrin-8X/cobalt-precorrin-8 methylmutase: BAOM_4955.
Step 10: Hydrogenobyrinate <=> Hydrogenobyrinate a,c diamide. Hydrogenobyrinate + 2 L-Glutamine + 2 ATP + 2 H2O <=> Hydrogenobyrinate a,c diamide + 2 Orthophosphate + 2 L-Glutamate + 2 ADP (R05224, EC 6.3.5.9). Catalysed by cobyrinic acid a,c-diamide synthase: BAOM_4949.
Step 11: Hydrogenobyrinate a,c diamide <=> Cob(II)yrinate a,c diamide. Reaction R05227. No gene is listed for this step.

Reaction sequence 62 (genes listed for only part of it)
Step 1: Oxaloacetate + Propanoyl-CoA <=> 2-Methylcitrate. 2-Methylcitrate + CoA <=> Propanoyl-CoA + Oxaloacetate + H2O (R00931, EC 2.3.3.5). Catalysed by 2-methylcitrate synthase: BAOM_4077.
Step 2: 2-Methylcitrate <=> 2-Methyl-trans-aconitate. Reaction R11263. No gene is listed for this step.
Step 3: 2-Methyl-trans-aconitate <=> (Z)-But-2-ene-1,2,3-tricarboxylate. Reaction R11264. No gene is listed for this step.
Step 4: (Z)-But-2-ene-1,2,3-tricarboxylate <=> (2S,3R)-3-Hydroxybutane-1,2,3-tricarboxylate. (2S,3R)-3-Hydroxybutane-1,2,3-tricarboxylate <=> (Z)-But-2-ene-1,2,3-tricarboxylate + H2O (R04425, EC 4.2.1.99). Catalysed by aconitate hydratase A / 2-methylisocitrate dehydratase: BAOM_1907.
Step 5: (2S,3R)-3-Hydroxybutane-1,2,3-tricarboxylate <=> Succinate. (2S,3R)-3-Hydroxybutane-1,2,3-tricarboxylate <=> Pyruvate + Succinate (R00409, EC 4.1.3.30). Catalysed by isocitrate/methylisocitrate lyase: BAOM_4081.
Step 6: Succinate <=> Fumarate. Reaction R02164 (sdhA, sdhB, sdhC), as in step 8 of reaction sequence 3.
Step 7: Fumarate <=> (S)-Malate. Reaction R01082 (BAOM_0661, BAOM_0950), as in step 9 of reaction sequence 3.
Step 8: (S)-Malate <=> Oxaloacetate. Reaction R00342 (mdh), as in step 10 of reaction sequence 3. Alternatively: Reaction R00361 (mqo), as in step 10 of reaction sequence 3.

Reaction sequence 63
Step 1: L-Glutamine <=> Carbamoyl phosphate. 2 ATP + L-Glutamine + HCO3- + H2O <=> 2 ADP + Orthophosphate + L-Glutamate + Carbamoyl phosphate (R00575, EC 6.3.5.5). Catalysed by carbamoyl-phosphate synthase large subunit: carB (BAOM_1070), carB (BAOM_1588); carbamoyl-phosphate synthase small subunit: carA (BAOM_1069), carA (BAOM_1587).
Step 2: Carbamoyl phosphate <=> N-Carbamoyl-L-aspartate. Carbamoyl phosphate + L-Aspartate <=> Orthophosphate + N-Carbamoyl-L-aspartate (R01397, EC 2.1.3.2). Catalysed by aspartate carbamoyltransferase catalytic subunit: pyrB (BAOM_1585).
Step 3: N-Carbamoyl-L-aspartate <=> (S)-Dihydroorotate. (S)-Dihydroorotate + H2O <=> N-Carbamoyl-L-aspartate (R01993, EC 3.5.2.3). Catalysed by dihydroorotase: BAOM_1586.
Step 4: (S)-Dihydroorotate <=> Orotate. (S)-Dihydroorotate + NAD+ <=> Orotate + H+ + NADH (R01869, EC 1.3.1.14). Catalysed by dihydroorotate dehydrogenase electron transfer subunit: pyrDII (BAOM_1589); dihydroorotate dehydrogenase (NAD+) catalytic subunit: pyrDI (BAOM_1590).
Step 5: Orotate + 5-Phospho-alpha-D-ribose 1-diphosphate <=> Orotidine 5'-phosphate. Orotidine 5'-phosphate + Diphosphate <=> Orotate + 5-Phospho-alpha-D-ribose 1-diphosphate (R01870, EC 2.4.2.10). Catalysed by orotate phosphoribosyltransferase: BAOM_1592.
Step 6: Orotidine 5'-phosphate <=> UMP. Orotidine 5'-phosphate <=> UMP + CO2 (R00965, EC 4.1.1.23). Catalysed by orotidine-5'-phosphate decarboxylase: pyrF (BAOM_1591).

Reaction sequence 64 (genes listed for only part of it)
Step 1: trans-Cinnamate <=> cis-3-(3-Carboxyethenyl)-3,5-cyclohexadiene-1,2-diol. trans-Cinnamate + Oxygen + NADH + H+ <=> cis-3-(3-Carboxyethenyl)-3,5-cyclohexadiene-1,2-diol + NAD+ (R06783, EC 1.14.12.19). Catalysed by 3-phenylpropionate/trans-cinnamate dioxygenase ferredoxin component: hcaC (BAOM_3308).
Step 2: cis-3-(3-Carboxyethenyl)-3,5-cyclohexadiene-1,2-diol <=> trans-2,3-Dihydroxycinnamate. Reaction R06785. No gene is listed for this step.
Step 3: From the substrate of step 1: trans-Cinnamate <=> trans-3-Hydroxycinnamate. Reaction R06781. No gene is listed for this step.
Step 4: trans-3-Hydroxycinnamate <=> trans-2,3-Dihydroxycinnamate. Reaction R06787. No gene is listed for this step.
Step 5: trans-2,3-Dihydroxycinnamate <=> 2-Hydroxy-6-ketononatrienedioate. trans-2,3-Dihydroxycinnamate + Oxygen <=> 2-Hydroxy-6-ketononatrienedioate (R06788, EC 1.13.11.16). Catalysed by 2,3-dihydroxyphenylpropionate 1,2-dioxygenase: BAOM_4651.

The pathway described above: Metabolic pathways - Peribacillus asahii
KEGG pathway pasa01100
